Faecimonas_intestinavium_corn_gapFilled_adapted (ParkinsonLab/Chicken_microbiome): NAD salvage pathway I (PNC VI cycle)
Organism: an organism or community that the file does not name
4 reactions and 2 genes.

1. NAD+ phosphohydrolase, EC 3.6.1.23, 3.6.1.9, 3.6.1.19
   H2O + NAD -> 2 H+ + AMP + Nicotinamide ribonucleotide  (cytosol)
   Genes: k141_703_27550_28152

2. deamido-NAD+:ammonia ligase (AMP-forming), EC 6.3.5.1
   ATP + NH3 + Deamido-NAD -> PPi + 2 H+ + NAD + AMP  (cytosol)
   Genes: k141_142_1875_4

3. Deamido-NAD+:L-glutamine amido-ligase (AMP-forming), EC 6.3.5.1
   H2O + ATP + Deamido-NAD + L-Glutamine -> PPi + 2 H+ + NAD + AMP + L-Glutamate  (cytosol)
   Genes: k141_142_1875_4

4. Deamino-NAD+ nucleotidohydrolase, EC 3.6.1.23, 3.6.1.9, 3.6.1.19
   H2O + Deamido-NAD -> 2 H+ + AMP + Nicotinate ribonucleotide  (cytosol)
   Genes: k141_703_27550_28152

Genes: k141_703_27550_28152, k141_142_1875_4